Model Exported from COBRA Toolbox (LucaKristinas/msc-thesis-metabolism-to-ecology): Valine, Leucine, Isoleucine Biosynthesis
Organism: an organism or community that the file does not name
7 reactions and 8 genes.

- H+ + Pyruvate + 2-Oxobutanoate => CO2 + (S)-2-Aceto-2-hydroxybutanoate in the cytosol. 2-aceto-2-hydroxybutanoate synthase (EC 2.2.1.6), encoded by I3242_01645 and I3242_01640.
- H+ + Nicotinamide adenine dinucleotide phosphate - reduced + (S)-2-Aceto-2-hydroxybutanoate <=> Nicotinamide adenine dinucleotide phosphate + (R)-2,3-Dihydroxy-3-methylpentanoate in the cytosol. Ketol-acid reductoisomerase (EC 1.1.1.86), encoded by I3242_00575 and I3242_00570.
- (R)-2,3-Dihydroxy-3-methylpentanoate => H2O + (S)-3-Methyl-2-oxopentanoate in the cytosol. Dihydroxy-acid dehydratase (2,3-dihydroxy-3-methylpentanoate) (EC 4.2.1.9), encoded by I3242_07695.
- H+ + 2 Pyruvate => CO2 + (S)-2-Acetolactate in the cytosol. acetolactate synthase (EC 2.2.1.6), encoded by I3242_01645 and I3242_01640.
- ATP + L-Leucine + tRNA(Leu) => AMP + Diphosphate + L-Leucyl-tRNA(Leu) in the cytosol. Leucyl-tRNA synthetase (EC 6.1.1.4), encoded by I3242_06020.
- ATP + L-Valine + tRNA(Val) => AMP + Diphosphate + L-Valyl-tRNA(Val) in the cytosol. Valyl-tRNA synthetase (EC 6.1.1.9), encoded by I3242_01240.
- ATP + L-Isoleucine + tRNA(Ile) => AMP + Diphosphate + L-Isoleucyl-tRNA(Ile) in the cytosol. Isoleucyl-tRNA synthetase (EC 6.1.1.5), encoded by I3242_07735.